4-oxopentanoate degradation in an organism or community that the file does not name
Subsystem of filtered-Reactions.tbl (DriesClose/Validation-PaRMMoSaHN), a genome-scale metabolic model of an organism or community that the file does not name. It holds 28 reactions and 3 genes.

1. Succinyl-CoA:acetyl-CoA C-acyltransferase (rxn00598_c0), EC 2.3.1.9, 2.3.1.16
   CoA + 3-Oxoadipyl-CoA => Acetyl-CoA + Succinyl-CoA  (cytosol)
   Genes: KDHFCO_04870 or KDHFCO_10185

2. acetyl-CoA:propanoyl-CoA 2-C-acetyltransferase (rxn00676_c0), EC 2.3.1.9, 2.3.1.16
   Acetyl-CoA + Propionyl-CoA <=> CoA + 2-Methylacetoacetyl-CoA  (cytosol)
   Genes: KDHFCO_04870 or KDHFCO_10185

3. butanoyl-CoA:acetyl-CoA C-butanoyltransferase (rxn00874_c0), EC 2.3.1.9, 2.3.1.16
   Acetyl-CoA + Butyryl-CoA <=> CoA + 3-Oxohexanoyl-CoA  (cytosol)
   Genes: KDHFCO_04870 or KDHFCO_10185

4. (3R)-3-Hydroxyacyl-CoA:NADP+ oxidoreductase (rxn12770_c0), EC 1.1.1.36
   H+ + NADPH + 3-Oxohexanoyl-CoA <=> NADP + (R)-Hydroxyhexanoyl-CoA  (cytosol)
   Genes: KDHFCO_09250

5. Octanoyl-CoA:acetyl-CoA C-acyltransferase (rxn02680_c0), EC 2.3.1.9, 2.3.1.16
   Acetyl-CoA + Octanoyl-CoA <=> CoA + 3-Oxodecanoyl-CoA  (cytosol)
   Genes: KDHFCO_04870 or KDHFCO_10185

6. (3R)-3-Hydroxyacyl-CoA:NADP+ oxidoreductase (rxn12767_c0), EC 1.1.1.36
   H+ + NADPH + 3-Oxodecanoyl-CoA <=> NADP + (R)-Hydroxydecanoyl-CoA  (cytosol)
   Genes: KDHFCO_09250

7. myristoyl-CoA:acetylCoA C-myristoyltransferase (rxn02804_c0), EC 2.3.1.9, 2.3.1.16
   Acetyl-CoA + Myristoyl-CoA <=> CoA + 3-Oxopalmitoyl-CoA  (cytosol)
   Genes: KDHFCO_04870 or KDHFCO_10185

8. Decanoyl-CoA:acetyl-CoA C-acyltransferase (rxn03243_c0), EC 2.3.1.9, 2.3.1.16
   Acetyl-CoA + Decanoyl-CoA <=> CoA + 3-Oxododecanoyl-CoA  (cytosol)
   Genes: KDHFCO_04870 or KDHFCO_10185

9. (R)-Hydroxyacyl-CoA:NADP oxidoreductase (rxn12768_c0), EC 1.1.1.36
   H+ + NADPH + 3-Oxododecanoyl-CoA <=> NADP + (R)-3-Hydroxydodecanoyl-CoA  (cytosol)
   Genes: KDHFCO_09250

10. Hexanoyl-CoA:acetyl-CoA C-acyltransferase (rxn03248_c0), EC 2.3.1.9, 2.3.1.16
   Acetyl-CoA + Hexanoyl-CoA <=> CoA + 3-Oxooctanoyl-CoA  (cytosol)
   Genes: KDHFCO_04870 or KDHFCO_10185

11. (3R)-3-Hydroxyacyl-CoA:NADP+ oxidoreductase (rxn12771_c0), EC 1.1.1.36
   H+ + NADPH + 3-Oxooctanoyl-CoA <=> NADP + (R)-Hydroxyoctanoyl-CoA  (cytosol)
   Genes: KDHFCO_09250

12. rxn03796 (rxn03796_c0), EC 2.3.1.9, 2.3.1.16
   CoA + Benzoyl acetyl-CoA <=> H+ + Acetyl-CoA + Benzoyl-CoA  (cytosol)
   Genes: KDHFCO_04870 or KDHFCO_10185

13. Acyl-CoA:acetyl-CoA C-acyltransferase (rxn05831_c0), EC 2.3.1.9, 2.3.1.16
   Acetyl-CoA + Acyl-CoA <=> CoA + 3-Oxoacyl-CoA  (cytosol)
   Genes: KDHFCO_04870 or KDHFCO_10185

14. (3R)-3-Hydroxyacyl-CoA:NADP+ oxidoreductase (rxn06038_c0), EC 1.1.1.36
   NADP + (R)-3-Hydroxyacyl-CoA <=> H+ + NADPH + 3-Oxoacyl-CoA  (cytosol)
   Genes: KDHFCO_09250

15. Lauroyl-CoA:acetyl-CoA C-acyltransferase (rxn06510_c0), EC 2.3.1.9, 2.3.1.16
   Acetyl-CoA + Lauroyl-CoA <=> CoA + 3-Oxotetradecanoyl-CoA  (cytosol)
   Genes: KDHFCO_04870 or KDHFCO_10185

16. (3R)-3-Hydroxyacyl-CoA:NADP+ oxidoreductase (rxn12769_c0), EC 1.1.1.36
   H+ + NADPH + 3-Oxotetradecanoyl-CoA <=> NADP + (R)-3-hydroxytetradecanoyl-coa  (cytosol)
   Genes: KDHFCO_09250

17. rxn07681 (rxn07681_c0), EC 2.3.1.9, 2.3.1.16
   Acetyl-CoA + OPC6-CoA <=> CoA + 3-Oxo-OPC8-CoA  (cytosol)
   Genes: KDHFCO_04870 or KDHFCO_10185

18. rxn07685 (rxn07685_c0), EC 2.3.1.9, 2.3.1.16
   Acetyl-CoA + OPC4-CoA <=> CoA + 3-Oxo-OPC6-CoA  (cytosol)
   Genes: KDHFCO_04870 or KDHFCO_10185

19. rxn07689 (rxn07689_c0), EC 2.3.1.9, 2.3.1.16
   Acetyl-CoA + (+)-7-Isojasmonic acid CoA <=> CoA + 3-Oxo-OPC4-CoA  (cytosol)
   Genes: KDHFCO_04870 or KDHFCO_10185

20. rxn07727 (rxn07727_c0), EC 2.3.1.9, 2.3.1.16
   Acetyl-CoA + (4Z,7Z,10Z,13Z,16Z,19Z)-Docosahexaenoyl-CoA <=> CoA + (6Z,9Z,12Z,15Z,18Z,21Z)-3-Oxotetracosahexa-6,9,12,15,18,21-enoyl-CoA  (cytosol)
   Genes: KDHFCO_04870 or KDHFCO_10185

21. rxn07743 (rxn07743_c0), EC 2.3.1.9, 2.3.1.16
   Acetyl-CoA + (4Z,7Z,10Z,13Z,16Z)-Docosapentaenoyl-CoA <=> CoA + (6Z,9Z,12Z,15Z,18Z)-3-Oxotetracosapenta-6,9,12,15,18-enoyl-CoA  (cytosol)
   Genes: KDHFCO_04870 or KDHFCO_10185

22. 7-methyl-3-oxo-6-octenoyl-CoA:acetyl-CoA C-acyltransferase (rxn07880_c0), EC 2.3.1.9, 2.3.1.16
   CoA + 7-Methyl-3-oxo-6-octenoyl-CoA <=> Acetyl-CoA + 5-Methylhex-4-enoyl-CoA  (cytosol)
   Genes: KDHFCO_04870 or KDHFCO_10185

23. 3-methylcrotonyl-CoA:acetyl-CoA C-acyltransferase (rxn07884_c0), EC 2.3.1.9, 2.3.1.16
   CoA + 5-Methyl-3-oxo-4-hexenoyl-CoA <=> H+ + Acetyl-CoA + Dimethylacryloyl-CoA  (cytosol)
   Genes: KDHFCO_04870 or KDHFCO_10185

24. acetyl-CoA C-acyltransferase, putative / 3-ketoacyl-CoA thiolase, putative (rxn03288_c0), EC 2.3.1.9, 2.3.1.16
   CoA + 3alpha,7alpha-Dihydroxy-5beta-24-oxocholestanoyl-CoA => Propionyl-CoA + Chenodeoxyglycocholoyl-CoA  (cytosol)
   Genes: KDHFCO_04870 or KDHFCO_10185

25. 3-ketoacyl-CoA thiolase (rxn08767_c0), EC 2.3.1.9, 2.3.1.16
   CoA + 3-Oxostearoyl-CoA => H+ + Acetyl-CoA + Palmitoyl-CoA  (cytosol)
   Genes: KDHFCO_04870 or KDHFCO_10185

26. 3_Hydroxybutyryl_CoA_reductase (rxn11381_c0), EC 1.1.1.36
   NAD + M_3_Hydroxybutyryl_CoA <=> 2 H+ + NADH + Acetoacetyl-CoA  (cytosol)
   Genes: KDHFCO_09250

27. (R)-3-Hydroxybutanoyl-CoA:NADP+ oxidoreductase (rxn01453_c0), EC 1.1.1.36
   H+ + NADPH + Acetoacetyl-CoA => NADP + (R)-3-Hydroxybutanoyl-CoA  (cytosol)
   Genes: KDHFCO_09250

28. (S)-3-Hydroxybutanoyl-CoA:NADP+ oxidoreductase (rxn03861_c0), EC 1.1.1.36
   2 H+ + NADPH + Acetoacetyl-CoA => NADP + 3-Hydroxybutanoyl-CoA  (cytosol)
   Genes: KDHFCO_09250

Genes: KDHFCO_04870, KDHFCO_10185, KDHFCO_09250